Bile acid recycling in Homo sapiens
Subsystem of HS_578T (SysBioChalmers/EnzymeConstrained_humanModels), a genome-scale metabolic model of Homo sapiens. It holds 9 reactions and 7 genes.

reaction | equation | compartment | EC | gene rule | PMID
HMR_1847: Steryl-Sulfatase | H2O + sulfoglycolithocholate => glycolithocholate + H+ + sulfate | cytosol | 3.1.6.2 | STS | 1606923, 10049998
HMR_1848 | AMP + choloyl-CoA + PPi <=> ATP + cholate + CoA | endoplasmic reticulum | 6.2.1.7 | SLC27A5 | 10749848, 10884298, 438652
HMR_1853 | 2 ATP [cytosol] + chenodiol [cytosol] + 2 H2O [cytosol] => 2 ADP [cytosol] + chenodiol [extracellular] + 2 Pi [cytosol] | several | - | ABCC1 | 14716480, 15209530, 15297262
HMR_1870 | ATP [cytosol] + H2O [cytosol] + taurocholate [cytosol] => ADP [cytosol] + Pi [cytosol] + taurocholate [extracellular] | several | - | ABCC3 or ABCC4 or SLC51A | 12663868, 17404808, 11076396
HMR_1872 | ATP [cytosol] + H2O [cytosol] + taurochenodeoxycholate [cytosol] => ADP [cytosol] + Pi [cytosol] + taurochenodeoxycholate [extracellular] | several | - | ABCC1 or ABCC3 or ABCC4 or SLC51A | 12663868, 17404808, 11076396
HMR_1874 | ATP [cytosol] + glycochenodeoxycholate [cytosol] + H2O [cytosol] => ADP [cytosol] + glycochenodeoxycholate [extracellular] + Pi [cytosol] | several | - | ABCC3 or ABCC4 or SLC51A | 12663868, 17404808, 11076396
HMR_1896 | ATP [cytosol] + bilirubin-bisglucuronoside [cytosol] + H2O [cytosol] => ADP [cytosol] + bilirubin-bisglucuronoside [extracellular] + Pi [cytosol] | several | - | ABCC1 | 16983557, 16847695
HMR_1868 | ATP [cytosol] + glycocholate [cytosol] + H2O [cytosol] => ADP [cytosol] + glycocholate [extracellular] + Pi [cytosol] | several | - | ABCC3 or ABCC4 or SLC51A | 12663868, 17404808, 11076396
HMR_1885 | glycocholate [extracellular] + HCO3- [cytosol] + S-glutathionyl-ethacrynic acid [cytosol] <=> glycocholate [cytosol] + HCO3- [extracellular] + S-glutathionyl-ethacrynic acid [extracellular] | several | - | SLCO1B3 | 11076394, 11076396, 14579113

Genes: STS, SLC27A5, ABCC1, ABCC3, ABCC4, SLC51A, SLCO1B3